Generated by homology with MetaCyc database (JunGeng/Microbiota-D3): anaerobic energy metabolism (invertebrates, cytosol)
Organism: Bacteroides fragilis YCH46
5 reactions and 5 genes.

- L-alanine ⇌ D-alanine in the system. alanine racemase (EC 5.1.1.1), encoded by YP_098177.1.
- 2-oxoglutarate + L-alanine ⇌ L-glutamate + pyruvate in the system. alanine aminotransferase;alanine:2-oxoglutarate aminotransferase;alanine transaminase;glutamatemdashpyruvate aminotransferase;L-alanine:2-oxoglutarate aminotransferase (EC 2.6.1.2), encoded by YP_098871.1.
- 2-oxoglutarate + L-aspartate ⇌ L-glutamate + oxaloacetate in the system. aspartate aminotransferase;aspartate transaminase (EC 2.6.1.1), encoded by YP_097878.1.
- (S)-malate + NAD+ ⇌ NADH + oxaloacetate + H+ in the system. malate dehydrogenase;malate dehydrogenase (NAD-linked);malate dehydrogenase (NAD) (EC 1.1.1.37), encoded by YP_101254.1.
- ADP + phosphoenolpyruvate + H+ → ATP + pyruvate in the system. pyruvate kinase (EC 2.7.1.40), encoded by YP_101753.1.